NceranaeBRL01 (maureencarey/paradigm): Sterol Metabolism
Organism: an organism or community that the file does not name
5 reactions and 1 gene.
The model file names no subsystems; reactions are grouped by the subsystem or pathway that their identifiers have in BiGG, VMH, KEGG or MetaCyc, so a group may be only a fragment of its pathway.

1. Acyl CoAepisterol acyltransferase  yeast specific (EPISTAT_SC)
   0.01 Episterol + 0.655 Hexadecenoyl-CoA (n-C16:1CoA) + 0.01 Hexacosanoyl CoA n C260CoA + 0.27 Octadecenoyl-CoA (n-C18:1CoA) + 0.02 Palmitoyl-CoA (n-C16:0CoA) + 0.03 Stearoyl-CoA (n-C18:0CoA) + 0.015 Tetradecanoyl-CoA (n-C14:0CoA) → CoA + 0.01 Episterol ester yeast specific  (cytoplasm)
   Genes: NCER_100059-t26_1-p1

2. Acyl CoAzymosterol acyltransferase  yeast specific (ZYMSTAT_SC)
   0.655 Hexadecenoyl-CoA (n-C16:1CoA) + 0.01 Hexacosanoyl CoA n C260CoA + 0.27 Octadecenoyl-CoA (n-C18:1CoA) + 0.02 Palmitoyl-CoA (n-C16:0CoA) + 0.03 Stearoyl-CoA (n-C18:0CoA) + 0.015 Tetradecanoyl-CoA (n-C14:0CoA) + 0.01 Zymosterol → CoA + 0.01 Zymosterol ester yeast specific  (cytoplasm)
   Genes: NCER_100059-t26_1-p1

3. Acyl CoAergosterol acyltransferase  yeast specific (ERGSTAT_SC)
   0.01 Ergosterol + 0.655 Hexadecenoyl-CoA (n-C16:1CoA) + 0.01 Hexacosanoyl CoA n C260CoA + 0.27 Octadecenoyl-CoA (n-C18:1CoA) + 0.02 Palmitoyl-CoA (n-C16:0CoA) + 0.03 Stearoyl-CoA (n-C18:0CoA) + 0.015 Tetradecanoyl-CoA (n-C14:0CoA) → CoA + 0.01 Ergosterol ester yeast specific  (cytoplasm)
   Genes: NCER_100059-t26_1-p1

4. Acyl CoAfecosterol acyltransferase  yeast specific (FECOSTAT_SC)
   0.01 Fecosterol + 0.655 Hexadecenoyl-CoA (n-C16:1CoA) + 0.01 Hexacosanoyl CoA n C260CoA + 0.27 Octadecenoyl-CoA (n-C18:1CoA) + 0.02 Palmitoyl-CoA (n-C16:0CoA) + 0.03 Stearoyl-CoA (n-C18:0CoA) + 0.015 Tetradecanoyl-CoA (n-C14:0CoA) → CoA + 0.01 Fecosterol ester yeast specific  (cytoplasm)
   Genes: NCER_100059-t26_1-p1

5. Acyl CoAlanosterol acyltransferase  yeast specific (LANOSTAT_SC)
   0.655 Hexadecenoyl-CoA (n-C16:1CoA) + 0.01 Hexacosanoyl CoA n C260CoA + 0.01 Lanosterol + 0.27 Octadecenoyl-CoA (n-C18:1CoA) + 0.02 Palmitoyl-CoA (n-C16:0CoA) + 0.03 Stearoyl-CoA (n-C18:0CoA) + 0.015 Tetradecanoyl-CoA (n-C14:0CoA) → CoA + 0.01 Lanosterol ester yeast specific  (cytoplasm)
   Genes: NCER_100059-t26_1-p1